# Carbon metabolism - Escherichia coli K-12 BW2952
KEGG pathway ebw01200
Organism: Escherichia coli K-12 BW2952 (Prokaryotes > Bacteria > Enterobacteria > Escherichia)
The steps and any description are KEGG's general ones. This genome's genes are matched to them by orthology.
Class: Pathway map

Carbon metabolism is the most basic aspect of life. This map presents an overall view of central carbon metabolism, where the number of carbons is shown for each compound denoted by a circle, excluding a cofactor (CoA, CoM, THF, or THMPT) that is replaced by an asterisk. The map contains carbon utilization pathways of glycolysis (map00010), pentose phosphate pathway (map00030), and citrate cycle (map00020), and six known carbon fixation pathways (map00710 and map00720) as well as some pathways of methane metabolism (map00680). The six carbon fixation pathways are: (1) reductive pentose phosphate cycle (Calvin cycle) in plants and cyanobacteria that perform oxygenic photosynthesis, (2) reductive citrate cycle in photosynthetic green sulfur bacteria and some chemolithoautotrophs, (3) 3-hydroxypropionate bi-cycle in photosynthetic green nonsulfur bacteria, two variants of 4-hydroxybutyrate pathways in Crenarchaeota called (4) hydroxypropionate-hydroxybutyrate cycle and (5) dicarboxylate-hydroxybutyrate cycle, and (6) reductive acetyl-CoA pathway in methanogenic bacteria.

Pentose phosphate pathway (Pentose phosphate cycle) (module M00004, complete in this genome):
1) beta-D-Glucose 6-phosphate => D-Glucono-1,5-lactone 6-phosphate. beta-D-Glucose 6-phosphate + NADP+ <=> D-Glucono-1,5-lactone 6-phosphate + NADPH + H+ (R02736, EC 1.1.1.363, 1.1.1.49). Catalysed by glucose-6-phosphate 1-dehydrogenase: zwf (BWG_1666). Alternatively: beta-D-Glucose 6-phosphate + NAD+ <=> D-Glucono-1,5-lactone 6-phosphate + NADH + H+ (R10907, EC 1.1.1.363). Catalysed by glucose-6-phosphate 1-dehydrogenase: zwf.
2) D-Glucono-1,5-lactone 6-phosphate => 6-Phospho-D-gluconate. D-Glucono-1,5-lactone 6-phosphate + H2O <=> 6-Phospho-D-gluconate (R02035, EC 3.1.1.31). Catalysed by 6-phosphogluconolactonase: pgl (BWG_0619).
3) 6-Phospho-D-gluconate => D-Ribulose 5-phosphate. 6-Phospho-D-gluconate + NADP+ <=> D-Ribulose 5-phosphate + CO2 + NADPH + H+ (R01528, EC 1.1.1.44). Catalysed by 6-phosphogluconate dehydrogenase: gnd (BWG_1820). Alternatively: 6-Phospho-D-gluconate + NAD+ <=> D-Ribulose 5-phosphate + CO2 + NADH + H+ (R10221, EC 1.1.1.343). Catalysed by 6-phosphogluconate dehydrogenase: gnd.
4) D-Ribulose 5-phosphate <=> D-Xylulose 5-phosphate (R01529, EC 5.1.3.1). Catalysed by ribulose-phosphate 3-epimerase: rpe (BWG_3077).
5) From the product of step 3: D-Ribulose 5-phosphate <=> D-Ribose 5-phosphate. D-Ribose 5-phosphate <=> D-Ribulose 5-phosphate (R01056, EC 5.3.1.6). Catalysed by ribose 5-phosphate isomerase A: rpiA (BWG_2638); ribose 5-phosphate isomerase B: rpiB (BWG_3805).
6) D-Ribose 5-phosphate + D-Xylulose 5-phosphate <=> Sedoheptulose 7-phosphate + D-Glyceraldehyde 3-phosphate. Sedoheptulose 7-phosphate + D-Glyceraldehyde 3-phosphate <=> D-Ribose 5-phosphate + D-Xylulose 5-phosphate (R01641, EC 2.2.1.1). Catalysed by transketolase: tktB (BWG_2227), tktA (BWG_2657).
7) Sedoheptulose 7-phosphate + D-Glyceraldehyde 3-phosphate <=> D-Erythrose 4-phosphate + D-Fructose 6-phosphate (R08575, EC 2.2.1.2). Catalysed by transaldolase: talB (BWG_0008), talA (BWG_2226).
8) D-Erythrose 4-phosphate + D-Xylulose 5-phosphate <=> D-Fructose 6-phosphate + D-Glyceraldehyde 3-phosphate. D-Fructose 6-phosphate + D-Glyceraldehyde 3-phosphate <=> D-Erythrose 4-phosphate + D-Xylulose 5-phosphate (R01067, EC 2.2.1.1). Catalysed by transketolase: tktB, tktA.
9) D-Fructose 6-phosphate <=> alpha-D-Glucose 6-phosphate. alpha-D-Glucose 6-phosphate <=> D-Fructose 6-phosphate (R13199, EC 5.3.1.9). Catalysed by glucose-6-phosphate isomerase: pgi (BWG_3681).
10) alpha-D-Glucose 6-phosphate <=> beta-D-Glucose 6-phosphate (R02739, EC 5.3.1.9). Catalysed by glucose-6-phosphate isomerase: pgi.

Glycolysis (Embden-Meyerhof pathway), glucose => pyruvate (module M00001, complete in this genome):
1) alpha-D-Glucose => alpha-D-Glucose 6-phosphate. ATP + alpha-D-Glucose <=> ADP + alpha-D-Glucose 6-phosphate (R01786, EC 2.7.1.2). Catalysed by glucokinase: glk (BWG_2156).
2) alpha-D-Glucose 6-phosphate <=> D-Fructose 6-phosphate. Reaction R13199 (pgi), as in step 9 of module M00004.
3) D-Fructose 6-phosphate => D-Fructose 1,6-bisphosphate. ATP + D-Fructose 6-phosphate <=> ADP + D-Fructose 1,6-bisphosphate (R00756, EC 2.7.1.11). Catalysed by 6-phosphofructokinase 1: pfkA (BWG_3585); 6-phosphofructokinase 2: pfkB (BWG_1536).
4) D-Fructose 1,6-bisphosphate <=> Glycerone phosphate + D-Glyceraldehyde 3-phosphate (R01068, EC 4.1.2.13). Catalysed by fructose-bisphosphate aldolase, class II: fbaA (BWG_2648); fructose-bisphosphate aldolase, class I: fbaB (BWG_1883).
5) Glycerone phosphate <=> D-Glyceraldehyde 3-phosphate. D-Glyceraldehyde 3-phosphate <=> Glycerone phosphate (R01015, EC 5.3.1.1). Catalysed by triosephosphate isomerase (TIM): tpiA (BWG_3588).
6) D-Glyceraldehyde 3-phosphate <=> 3-Phospho-D-glyceroyl phosphate. D-Glyceraldehyde 3-phosphate + Orthophosphate + NAD+ <=> 3-Phospho-D-glyceroyl phosphate + NADH + H+ (R01061, EC 1.2.1.12). Catalysed by glyceraldehyde 3-phosphate dehydrogenase (phosphorylating): gapA (BWG_1592).
7) 3-Phospho-D-glyceroyl phosphate <=> 3-Phospho-D-glycerate. ATP + 3-Phospho-D-glycerate <=> ADP + 3-Phospho-D-glyceroyl phosphate (R01512, EC 2.7.2.3). Catalysed by phosphoglycerate kinase: pgk (BWG_2649).
8) 3-Phospho-D-glycerate <=> 2-Phospho-D-glycerate. 2-Phospho-D-glycerate <=> 3-Phospho-D-glycerate (R01518, EC 5.4.2.11, 5.4.2.12). Catalysed by 2,3-bisphosphoglycerate-dependent phosphoglycerate mutase: gpmA (BWG_0607); 2,3-bisphosphoglycerate-independent phosphoglycerate mutase: gpmM (BWG_3303); 2,3-bisphosphoglycerate-dependent phosphoglycerate mutase: ytjC (BWG_4087).
9) 2-Phospho-D-glycerate <=> Phosphoenolpyruvate. 2-Phospho-D-glycerate <=> Phosphoenolpyruvate + H2O (R00658, EC 4.2.1.11). Catalysed by enolase 1/2/3: eno (BWG_2514).
10) Phosphoenolpyruvate => Pyruvate. ATP + Pyruvate <=> ADP + Phosphoenolpyruvate (R00200, EC 2.7.1.40). Catalysed by pyruvate kinase: pykF (BWG_1490), pykA (BWG_1668).

Citrate cycle (TCA cycle, Krebs cycle) (module M00009, complete in this genome):
1) Acetyl-CoA + Oxaloacetate <=> Citrate. Citrate + CoA <=> Acetyl-CoA + H2O + Oxaloacetate (R00351, EC 2.3.3.1). Catalysed by citrate synthase: gltA (BWG_0579).
2) Citrate => Isocitrate. Citrate <=> cis-Aconitate + H2O (R01325, EC 4.2.1.3). Catalysed by aconitate hydratase: ybhJ (BWG_0623), acnA (BWG_1107); aconitate hydratase 2 / 2-methylisocitrate dehydratase: acnB (BWG_0111). Then: Isocitrate <=> cis-Aconitate + H2O (R01900, EC 4.2.1.3). Catalysed by aconitate hydratase: ybhJ, acnA; aconitate hydratase 2 / 2-methylisocitrate dehydratase: acnB. Alternatively: Citrate <=> Isocitrate (R01324, EC 4.2.1.3). Catalysed by aconitate hydratase: ybhJ, acnA; aconitate hydratase 2 / 2-methylisocitrate dehydratase: acnB.
3) Isocitrate => 2-Oxoglutarate. Isocitrate + NADP+ <=> Oxalosuccinate + NADPH + H+ (R01899, EC 1.1.1.42). Catalysed by isocitrate dehydrogenase: icd (BWG_0984). Then: Oxalosuccinate <=> 2-Oxoglutarate + CO2 (R00268, EC 1.1.1.42). Catalysed by isocitrate dehydrogenase: icd. Alternatively: Isocitrate + NADP+ <=> 2-Oxoglutarate + CO2 + NADPH + H+ (R00267, EC 1.1.1.42). Catalysed by isocitrate dehydrogenase: icd.
4) 2-Oxoglutarate + Enzyme N6-(lipoyl)lysine => [Dihydrolipoyllysine-residue succinyltransferase] S-succinyldihydrolipoyllysine. 2-Oxoglutarate + Thiamin diphosphate <=> 3-Carboxy-1-hydroxypropyl-ThPP + CO2 (R00621, EC 1.2.4.2). Catalysed by 2-oxoglutarate dehydrogenase E1 component: sucA (BWG_0584). Then: 3-Carboxy-1-hydroxypropyl-ThPP + Enzyme N6-(lipoyl)lysine <=> [Dihydrolipoyllysine-residue succinyltransferase] S-succinyldihydrolipoyllysine + Thiamin diphosphate (R03316, EC 1.2.4.2). Catalysed by 2-oxoglutarate dehydrogenase E1 component: sucA. Alternatively: 2-Oxoglutarate + Enzyme N6-(lipoyl)lysine <=> [Dihydrolipoyllysine-residue succinyltransferase] S-succinyldihydrolipoyllysine + CO2 (R01700, EC 1.2.4.2). Catalysed by 2-oxoglutarate dehydrogenase E1 component: sucA.
5) [Dihydrolipoyllysine-residue succinyltransferase] S-succinyldihydrolipoyllysine => Succinyl-CoA + Enzyme N6-(dihydrolipoyl)lysine. Succinyl-CoA + Enzyme N6-(dihydrolipoyl)lysine <=> CoA + [Dihydrolipoyllysine-residue succinyltransferase] S-succinyldihydrolipoyllysine (R02570, EC 2.3.1.61). Catalysed by 2-oxoglutarate dehydrogenase E2 component (dihydrolipoamide succinyltransferase): sucB (BWG_0585).
6) Enzyme N6-(dihydrolipoyl)lysine => Enzyme N6-(lipoyl)lysine. Enzyme N6-(dihydrolipoyl)lysine + NAD+ <=> Enzyme N6-(lipoyl)lysine + NADH + H+ (R07618, EC 1.8.1.4). Catalysed by dihydrolipoyl dehydrogenase: lpd (BWG_0109).
7) Succinyl-CoA <=> Succinate. ATP + Succinate + CoA <=> ADP + Orthophosphate + Succinyl-CoA (R00405, EC 6.2.1.5). Catalysed by succinyl-CoA synthetase alpha subunit: sucD (BWG_0587); succinyl-CoA synthetase beta subunit: sucC (BWG_0586).
8) Succinate <=> Fumarate. Quinone + Succinate <=> Hydroquinone + Fumarate (R02164, EC 1.3.5.1). Catalysed by succinate dehydrogenase flavoprotein subunit: sdhA (BWG_0582); succinate dehydrogenase iron-sulfur subunit: sdhB (BWG_0583); succinate dehydrogenase cytochrome b subunit: sdhC (BWG_0580); succinate dehydrogenase membrane anchor subunit: sdhD (BWG_0581); succinate dehydrogenase flavoprotein subunit: frdA (BWG_3869); succinate dehydrogenase iron-sulfur subunit: frdB (BWG_3868); succinate dehydrogenase subunit C: frdC (BWG_3867); succinate dehydrogenase subunit D: frdD (BWG_3866).
9) Fumarate <=> (S)-Malate. (S)-Malate <=> Fumarate + H2O (R01082, EC 4.2.1.2). Catalysed by fumarate hydratase, class I: fumA (BWG_1427), fumB (BWG_3835); fumarate hydratase, class II: fumC (BWG_1426).
10) (S)-Malate => Oxaloacetate. (S)-Malate + NAD+ <=> Oxaloacetate + NADH + H+ (R00342, EC 1.1.1.37). Catalysed by malate dehydrogenase: mdh (BWG_2937). Alternatively: (S)-Malate + Quinone <=> Oxaloacetate + Hydroquinone (R00361, EC 1.1.5.4). Catalysed by malate dehydrogenase (quinone): mqo (BWG_1984).

Glyoxylate cycle (module M00012, complete in this genome):
1) Acetyl-CoA + Oxaloacetate <=> Citrate. Reaction R00351 (gltA), as in step 1 of module M00009.
2) Citrate => cis-Aconitate. Reaction R01325 (ybhJ, acnA, acnB), as in step 2 of module M00009.
3) cis-Aconitate => Isocitrate. Reaction R01900 (ybhJ, acnA, acnB), as in step 2 of module M00009.
4) Isocitrate => Glyoxylate. Isocitrate <=> Succinate + Glyoxylate (R00479, EC 4.1.3.1). Catalysed by isocitrate/methylisocitrate lyase: aceA (BWG_3671).
5) Acetyl-CoA + Glyoxylate <=> (S)-Malate. (S)-Malate + CoA <=> Acetyl-CoA + H2O + Glyoxylate (R00472, EC 2.3.3.9). Catalysed by malate synthase: glcB (BWG_2694), aceB (BWG_3670).
6) (S)-Malate <=> Oxaloacetate. Reaction R00342 (mdh), as in step 10 of module M00009.

Entner-Doudoroff pathway, glucose-6P => glyceraldehyde-3P + pyruvate (module M00008, complete in this genome):
1) beta-D-Glucose 6-phosphate => D-Glucono-1,5-lactone 6-phosphate. Reaction R02736 (zwf), as in step 1 of module M00004.
2) D-Glucono-1,5-lactone 6-phosphate => 6-Phospho-D-gluconate. Reaction R02035 (pgl), as in step 2 of module M00004.
3) 6-Phospho-D-gluconate => 2-Dehydro-3-deoxy-6-phospho-D-gluconate. 6-Phospho-D-gluconate <=> 2-Dehydro-3-deoxy-6-phospho-D-gluconate + H2O (R02036, EC 4.2.1.12). Catalysed by phosphogluconate dehydratase: edd (BWG_1665).
4) 2-Dehydro-3-deoxy-6-phospho-D-gluconate <=> D-Glyceraldehyde 3-phosphate + Pyruvate (R05605, EC 4.1.2.14). Catalysed by 2-dehydro-3-deoxyphosphogluconate aldolase / (4S)-4-hydroxy-2-oxoglutarate aldolase: eda (BWG_1664).

Glycine cleavage system (module M00621, complete in this genome):
1) Glycine + Lipoylprotein <=> [Protein]-S8-aminomethyldihydrolipoyllysine + CO2 (R03425, EC 1.4.4.2). Catalysed by glycine cleavage system P protein (glycine dehydrogenase): gcvP (BWG_2628).
2) [Protein]-S8-aminomethyldihydrolipoyllysine + Tetrahydrofolate <=> Dihydrolipoylprotein + 5,10-Methylenetetrahydrofolate + Ammonia (R04125, EC 2.1.2.10). Catalysed by glycine cleavage system T protein (aminomethyltransferase): gcvT (BWG_2630).
3) Dihydrolipoylprotein => Lipoylprotein. Dihydrolipoylprotein + NAD+ <=> Lipoylprotein + NADH + H+ (R03815, EC 1.8.1.4). Catalysed by dihydrolipoyl dehydrogenase: lpd.
4) From the substrate of step 2: Glycine + Tetrahydrofolate => Ammonia + 5,10-Methylenetetrahydrofolate. Glycine + Tetrahydrofolate + NAD+ <=> 5,10-Methylenetetrahydrofolate + Ammonia + CO2 + NADH + H+ (R01221, EC 1.4.1.27). Catalysed by glycine cleavage system P protein (glycine dehydrogenase): gcvP; dihydrolipoyl dehydrogenase: lpd; glycine cleavage system T protein (aminomethyltransferase): gcvT; glycine cleavage system H protein: gcvH (BWG_2629).

Serine biosynthesis, glycerate-3P => serine (module M00020, complete in this genome):
1) 3-Phospho-D-glycerate => 3-Phosphonooxypyruvate. 3-Phospho-D-glycerate + NAD+ <=> 3-Phosphonooxypyruvate + NADH + H+ (R01513, EC 1.1.1.95). Catalysed by D-3-phosphoglycerate dehydrogenase / 2-oxoglutarate reductase: serA (BWG_2637).
2) 3-Phosphonooxypyruvate => O-Phospho-L-serine. O-Phospho-L-serine + 2-Oxoglutarate <=> 3-Phosphonooxypyruvate + L-Glutamate (R04173, EC 2.6.1.52). Catalysed by phosphoserine aminotransferase: serC (BWG_0759).
3) O-Phospho-L-serine => L-Serine. O-Phospho-L-serine + H2O <=> L-Serine + Orthophosphate (R00582, EC 3.1.3.3). Catalysed by phosphoserine phosphatase: serB (BWG_4080).

Pyruvate oxidation, pyruvate => acetyl-CoA (module M00307, complete in this genome):
1) Pyruvate + Thiamin diphosphate => 2-(alpha-Hydroxyethyl)thiamine diphosphate. Pyruvate + Thiamin diphosphate <=> 2-(alpha-Hydroxyethyl)thiamine diphosphate + CO2 (R00014, EC 1.2.4.1). Catalysed by pyruvate dehydrogenase E1 component: aceE (BWG_0107).
2) 2-(alpha-Hydroxyethyl)thiamine diphosphate + Enzyme N6-(lipoyl)lysine <=> [Dihydrolipoyllysine-residue acetyltransferase] S-acetyldihydrolipoyllysine + Thiamin diphosphate (R03270, EC 1.2.4.1). Catalysed by pyruvate dehydrogenase E1 component: aceE.
3) [Dihydrolipoyllysine-residue acetyltransferase] S-acetyldihydrolipoyllysine => Acetyl-CoA + Enzyme N6-(dihydrolipoyl)lysine. Acetyl-CoA + Enzyme N6-(dihydrolipoyl)lysine <=> CoA + [Dihydrolipoyllysine-residue acetyltransferase] S-acetyldihydrolipoyllysine (R02569, EC 2.3.1.12). Catalysed by pyruvate dehydrogenase E2 component (dihydrolipoyllysine-residue acetyltransferase): aceF (BWG_0108).
* Alternative to steps 1-3: Pyruvate => Acetyl-CoA. Pyruvate + CoA + NAD+ <=> Acetyl-CoA + CO2 + NADH + H+ (R00209, EC 1.2.1.104). Catalysed by pyruvate dehydrogenase E1 component: aceE; dihydrolipoyl dehydrogenase: lpd; pyruvate dehydrogenase E2 component (dihydrolipoyllysine-residue acetyltransferase): aceF. Alternatively: 2 Reduced ferredoxin + Acetyl-CoA + CO2 + 2 H+ <=> 2 Oxidized ferredoxin + Pyruvate + CoA (R01196, EC 1.2.7.1). Catalysed by pyruvate-ferredoxin/flavodoxin oxidoreductase: ydbK (BWG_1206). Alternatively: Pyruvate + CoA + Oxidized flavodoxin <=> Acetyl-CoA + CO2 + Reduced flavodoxin (R10866, EC 1.2.8.1). Catalysed by pyruvate-ferredoxin/flavodoxin oxidoreductase: ydbK.
4) Enzyme N6-(dihydrolipoyl)lysine => Enzyme N6-(lipoyl)lysine. Reaction R07618 (lpd), as in step 6 of module M00009.

Cysteine biosynthesis, serine => cysteine (module M00021, complete in this genome):
1) L-Serine => O-Acetyl-L-serine. L-Serine + Acetyl-CoA <=> O-Acetyl-L-serine + CoA (R00586, EC 2.3.1.30). Catalysed by serine O-acetyltransferase: cysE (BWG_3298).
2) O-Acetyl-L-serine + Hydrogen sulfide => L-Cysteine. O-Acetyl-L-serine + Hydrogen sulfide <=> L-Cysteine + Acetate (R00897, EC 2.5.1.47). Catalysed by cysteine synthase: cysK (BWG_2176).

Phosphate acetyltransferase-acetate kinase pathway, acetyl-CoA => acetate (module M00579, complete in this genome):
1) Acetyl-CoA <=> Acetyl phosphate. Acetyl-CoA + Orthophosphate <=> CoA + Acetyl phosphate (R00230, EC 2.3.1.8). Catalysed by phosphate acetyltransferase: pta (BWG_2071).
2) Acetyl phosphate <=> Acetate. ATP + Acetate <=> ADP + Acetyl phosphate (R00315, EC 2.7.2.1). Catalysed by acetate kinase: ackA (BWG_2070).

Reductive pentose phosphate cycle (Calvin cycle) (module M00165, partly present):
1) CO2 + D-Ribulose 1,5-bisphosphate => 3-Phospho-D-glycerate. Reaction R00024. No gene is listed for this step.
2) 3-Phospho-D-glycerate <=> 3-Phospho-D-glyceroyl phosphate. Reaction R01512 (pgk), as in step 7 of module M00001.
3) 3-Phospho-D-glyceroyl phosphate <=> D-Glyceraldehyde 3-phosphate. Reaction R01061 (gapA), as in step 6 of module M00001.
4) D-Glyceraldehyde 3-phosphate <=> Glycerone phosphate. Reaction R01015 (tpiA), as in step 5 of module M00001.
5) D-Glyceraldehyde 3-phosphate + Glycerone phosphate <=> D-Fructose 1,6-bisphosphate. Reaction R01068 (fbaA, fbaB), as in step 4 of module M00001.
6) D-Fructose 1,6-bisphosphate => D-Fructose 6-phosphate. D-Fructose 1,6-bisphosphate + H2O <=> D-Fructose 6-phosphate + Orthophosphate (R00762, EC 3.1.3.11). Catalysed by fructose-1,6-bisphosphatase II: yggF (BWG_2653), glpX (BWG_3594); fructose-1,6-bisphosphatase I: fbp (BWG_3941).
7) D-Fructose 6-phosphate + D-Glyceraldehyde 3-phosphate <=> D-Erythrose 4-phosphate + D-Xylulose 5-phosphate. Reaction R01067 (tktB, tktA), as in step 8 of module M00004.
8) D-Erythrose 4-phosphate + Glycerone phosphate => Sedoheptulose 1,7-bisphosphate. Sedoheptulose 1,7-bisphosphate <=> Glycerone phosphate + D-Erythrose 4-phosphate (R01829, EC 4.1.2.13). Catalysed by fructose-bisphosphate aldolase, class II: fbaA; fructose-bisphosphate aldolase, class I: fbaB.
9) From the product of step 7: D-Erythrose 4-phosphate + D-Fructose 6-phosphate <=> Sedoheptulose 7-phosphate + D-Glyceraldehyde 3-phosphate. Reaction R08575 (talB, talA), as in step 7 of module M00004.
10) From the product of step 8: Sedoheptulose 1,7-bisphosphate => Sedoheptulose 7-phosphate. Reaction R01845. No gene is listed for this step.
11) Sedoheptulose 7-phosphate + D-Glyceraldehyde 3-phosphate <=> D-Ribose 5-phosphate + D-Xylulose 5-phosphate. Reaction R01641 (tktB, tktA), as in step 6 of module M00004.
12) D-Ribose 5-phosphate <=> D-Ribulose 5-phosphate. Reaction R01056 (rpiA, rpiB), as in step 5 of module M00004.
13) From the product of step 11: D-Xylulose 5-phosphate <=> D-Ribulose 5-phosphate. Reaction R01529 (rpe), as in step 4 of module M00004.
14) D-Ribulose 5-phosphate => D-Ribulose 1,5-bisphosphate. ATP + D-Ribulose 5-phosphate <=> ADP + D-Ribulose 1,5-bisphosphate (R01523, EC 2.7.1.19). Catalysed by phosphoribulokinase: prkB (BWG_3047).

Reductive citrate cycle (Arnon-Buchanan cycle) (module M00173, partly present):
1) Acetyl-CoA <=> Pyruvate. Reaction R01196 (ydbK), as in the alternative to steps 1-3 of module M00307. Alternatively: Reaction R10866 (ydbK), as in the alternative to steps 1-3 of module M00307.
2) Pyruvate => Phosphoenolpyruvate. ATP + Pyruvate + H2O <=> AMP + Phosphoenolpyruvate + Orthophosphate (R00199, EC 2.7.9.2). Catalysed by pyruvate, water dikinase: pps (BWG_1516).
3) Phosphoenolpyruvate => Oxaloacetate. Orthophosphate + Oxaloacetate <=> H2O + Phosphoenolpyruvate + CO2 (R00345, EC 4.1.1.31). Catalysed by phosphoenolpyruvate carboxylase: ppc (BWG_3624).
4) Oxaloacetate <=> (S)-Malate. Reaction R00342 (mdh), as in step 10 of module M00009.
5) (S)-Malate <=> Fumarate. Reaction R01082 (fumA, fumB, fumC), as in step 9 of module M00009.
6) Fumarate <=> Succinate. Reaction R02164 (sdhA, sdhB, sdhC, sdhD, frdA, frdB, frdC, frdD), as in step 8 of module M00009.
7) Succinate <=> Succinyl-CoA. Reaction R00405 (sucD, sucC), as in step 7 of module M00009.
8) Succinyl-CoA <=> 2-Oxoglutarate. Reaction R01197. No gene is listed for this step.
9) 2-Oxoglutarate <=> Isocitrate. Reaction R00267 (icd), as in step 3 of module M00009.
10) Isocitrate => cis-Aconitate. Reaction R01900 (ybhJ, acnA, acnB), as in step 2 of module M00009.
11) cis-Aconitate => Citrate. Reaction R01325 (ybhJ, acnA, acnB), as in step 2 of module M00009.
12) Citrate => (3S)-Citryl-CoA. Reaction R01322. No gene is listed for this step.
13) (3S)-Citryl-CoA => Oxaloacetate + Acetyl-CoA. Reaction R00354. No gene is listed for this step.

Further reactions:
* Acetyl-CoA => Malonyl-CoA. ATP + Acetyl-CoA + HCO3- <=> ADP + Orthophosphate + Malonyl-CoA (R00742, EC 6.4.1.2). Catalysed by acetyl-CoA carboxylase, biotin carboxylase subunit: accC (BWG_2955); acetyl-CoA carboxylase carboxyl transferase subunit alpha: accA (BWG_0177); acetyl-CoA carboxylase carboxyl transferase subunit beta: accD (BWG_2090); acetyl-CoA carboxylase biotin carboxyl carrier protein: accB (BWG_2954).
* 3-Hydroxypropionyl-CoA => Propenoyl-CoA. 3-Hydroxypropionyl-CoA <=> Propenoyl-CoA + H2O (R03045, EC 4.2.1.17). Catalysed by 3-hydroxyacyl-CoA dehydrogenase / enoyl-CoA hydratase / 3-hydroxybutyryl-CoA epimerase: fadJ (BWG_2113); 3-hydroxyacyl-CoA dehydrogenase / enoyl-CoA hydratase / 3-hydroxybutyryl-CoA epimerase / enoyl-CoA isomerase: fadB (BWG_3522).
* (R)-Methylmalonyl-CoA <=> Succinyl-CoA (R00833, EC 5.4.99.2). Catalysed by methylmalonyl-CoA mutase: scpA (BWG_2640).
* Crotonoyl-CoA <=> (S)-3-Hydroxybutanoyl-CoA. (S)-3-Hydroxybutanoyl-CoA <=> Crotonoyl-CoA + H2O (R03026, EC 4.2.1.17). Catalysed by 3-hydroxyacyl-CoA dehydrogenase / enoyl-CoA hydratase / 3-hydroxybutyryl-CoA epimerase: fadJ; 3-hydroxyacyl-CoA dehydrogenase / enoyl-CoA hydratase / 3-hydroxybutyryl-CoA epimerase / enoyl-CoA isomerase: fadB.
* (S)-3-Hydroxybutanoyl-CoA <=> Acetoacetyl-CoA. (S)-3-Hydroxybutanoyl-CoA + NAD+ <=> Acetoacetyl-CoA + NADH + H+ (R01975, EC 1.1.1.35). Catalysed by 3-hydroxyacyl-CoA dehydrogenase / enoyl-CoA hydratase / 3-hydroxybutyryl-CoA epimerase: fadJ; 3-hydroxyacyl-CoA dehydrogenase / enoyl-CoA hydratase / 3-hydroxybutyryl-CoA epimerase / enoyl-CoA isomerase: fadB.
* Acetoacetyl-CoA <=> Acetyl-CoA. 2 Acetyl-CoA <=> CoA + Acetoacetyl-CoA (R00238, EC 2.3.1.9). Catalysed by acetyl-CoA C-acetyltransferase: atoB (BWG_1998), yqeF (BWG_2580).
* Hydrogen peroxide => Oxygen. 2 Hydrogen peroxide <=> Oxygen + 2 H2O (R00009, EC 1.11.1.6). Catalysed by catalase: katE (BWG_1545).
* Glycine => L-Serine. 5,10-Methylenetetrahydrofolate + Glycine + H2O <=> Tetrahydrofolate + L-Serine (R00945, EC 2.1.2.1). Catalysed by glycine hydroxymethyltransferase: glyA (BWG_2315).
* (S)-Malate <=> Pyruvate. (S)-Malate + NAD+ <=> Pyruvate + CO2 + NADH + H+ (R00214, EC 1.1.1.38). Catalysed by malate dehydrogenase (oxaloacetate-decarboxylating): maeA (BWG_1300).
* Acetate => Acetyl-CoA. ATP + Acetate + CoA <=> AMP + Diphosphate + Acetyl-CoA (R00235, EC 6.2.1.1). Catalysed by acetyl-CoA synthetase: acs (BWG_3783).
* CO2 => Formate. CO2 + Hydrogen <=> Formate (R12754, EC 1.17.98.5). Catalysed by formate dehydrogenase (hydrogenase) / hydrogen-dependent carbon dioxide reductase: fdhF (BWG_3793).
* 10-Formyltetrahydrofolate => 5,10-Methenyltetrahydrofolate. 5,10-Methenyltetrahydrofolate + H2O <=> 10-Formyltetrahydrofolate + H+ (R01655, EC 3.5.4.9). Catalysed by methylenetetrahydrofolate dehydrogenase (NADP+) / methenyltetrahydrofolate cyclohydrolase: folD (BWG_0404).
* 5,10-Methenyltetrahydrofolate => 5,10-Methylenetetrahydrofolate. 5,10-Methylenetetrahydrofolate + NADP+ <=> 5,10-Methenyltetrahydrofolate + NADPH (R01220, EC 1.5.1.5). Catalysed by methylenetetrahydrofolate dehydrogenase (NADP+) / methenyltetrahydrofolate cyclohydrolase: folD.
* 5,10-Methylenetetrahydrofolate => 5-Methyltetrahydrofolate. 5-Methyltetrahydrofolate + NAD+ <=> 5,10-Methylenetetrahydrofolate + NADH + H+ (R07168, EC 1.5.1.54). Catalysed by methylenetetrahydrofolate reductase (NADH): metF (BWG_3610).
* 2-Dehydro-3-deoxy-D-gluconate => 2-Dehydro-3-deoxy-6-phospho-D-gluconate. ATP + 2-Dehydro-3-deoxy-D-gluconate <=> ADP + 2-Dehydro-3-deoxy-6-phospho-D-gluconate (R01541, EC 2.7.1.45). Catalysed by 2-dehydro-3-deoxygluconokinase: kdgK (BWG_3215).
* Oxaloacetate => Phosphoenolpyruvate. ATP + Oxaloacetate <=> ADP + Phosphoenolpyruvate + CO2 (R00341, EC 4.1.1.49). Catalysed by phosphoenolpyruvate carboxykinase (ATP): pck (BWG_3094).
* (S)-Malate <=> Pyruvate + CO2. (S)-Malate + NADP+ <=> Pyruvate + CO2 + NADPH + H+ (R00216, EC 1.1.1.40). Catalysed by malate dehydrogenase (oxaloacetate-decarboxylating)(NADP+): maeB (BWG_2225).
* D-Ribose 5-phosphate <=> 5-Phospho-alpha-D-ribose 1-diphosphate. ATP + D-Ribose 5-phosphate <=> AMP + 5-Phospho-alpha-D-ribose 1-diphosphate (R01049, EC 2.7.6.1). Catalysed by ribose-phosphate pyrophosphokinase: prs (BWG_1032).
* (Z)-But-2-ene-1,2,3-tricarboxylate <=> (2S,3R)-3-Hydroxybutane-1,2,3-tricarboxylate. (2S,3R)-3-Hydroxybutane-1,2,3-tricarboxylate <=> (Z)-But-2-ene-1,2,3-tricarboxylate + H2O (R04425, EC 4.2.1.99). Catalysed by aconitate hydratase 2 / 2-methylisocitrate dehydratase: acnB; aconitate hydratase A / 2-methylisocitrate dehydratase: acnA.
* Succinate semialdehyde <=> 4-Hydroxybutanoic acid. 4-Hydroxybutanoic acid + NAD+ <=> Succinate semialdehyde + NADH + H+ (R01644, EC 1.1.1.61). Catalysed by 4-hydroxybutyrate dehydrogenase / sulfolactaldehyde 3-reductase: yihU (BWG_3552).
* (S)-3-Hydroxybutanoyl-CoA <=> Acetoacetyl-CoA. (S)-3-Hydroxybutanoyl-CoA + NADP+ <=> Acetoacetyl-CoA + NADPH + H+ (R01976, EC 1.1.1.157). Catalysed by 3-hydroxybutyryl-CoA dehydrogenase: paaH (BWG_1224).
* 2-Oxoglutarate => Succinyl-CoA. 2-Oxoglutarate + CoA + NAD+ <=> Succinyl-CoA + CO2 + NADH + H+ (R08549, EC 1.2.1.105). Catalysed by 2-oxoglutarate dehydrogenase E1 component: sucA; dihydrolipoyl dehydrogenase: lpd; 2-oxoglutarate dehydrogenase E2 component (dihydrolipoamide succinyltransferase): sucB.
* alpha-D-Glucose 6-phosphate <=> beta-D-Fructose 6-phosphate (R02740, EC 5.3.1.9). Catalysed by glucose-6-phosphate isomerase: pgi.
* L-Serine => Ammonia + Pyruvate. L-Serine <=> Pyruvate + Ammonia (R00220, EC 4.3.1.17, 4.3.1.19). Catalysed by L-serine dehydratase: sdaA (BWG_1627), sdaB (BWG_2535), tdcG (BWG_2820); threonine dehydratase: tdcB (BWG_2825), ilvA (BWG_3457).
* Ammonia => Carbamoyl phosphate. ATP + Ammonia + HCO3- <=> ADP + Carbamoyl phosphate + H2O (R00150, EC 2.7.2.2). Catalysed by carbamate kinase: ybcF (BWG_0396), yqeA (BWG_2600).
* Formate => CO2. Formate + NAD+ <=> H+ + CO2 + NADH (R00519, EC 1.17.1.9). Catalysed by formate dehydrogenase major subunit: fdoG (BWG_3564); formate dehydrogenase iron-sulfur subunit: fdoH (BWG_3563); formate dehydrogenase subunit gamma: fdoI (BWG_3562).
* D-Gluconic acid => 6-Phospho-D-gluconate. ATP + D-Gluconic acid <=> ADP + 6-Phospho-D-gluconate (R01737, EC 2.7.1.12). Catalysed by gluconokinase: gntK (BWG_3128), idnK (BWG_3974).
* Formaldehyde => Formate. S-Formylglutathione + H2O <=> Formate + Glutathione (R00527, EC 3.1.2.12). Catalysed by S-formylglutathione hydrolase: frmB (BWG_0244), yeiG (BWG_1936).
* Formaldehyde => Formate. S-(Hydroxymethyl)glutathione + NAD+ <=> S-Formylglutathione + NADH + H+ (R06983, EC 1.1.1.284). Catalysed by S-(hydroxymethyl)glutathione dehydrogenase / alcohol dehydrogenase: frmA (BWG_0245).

Modules complete in this genome:
* Serine biosynthesis, glycerate-3P => serine (M00020)
* Cysteine biosynthesis, serine => cysteine (M00021)
* Citrate cycle, first carbon oxidation, oxaloacetate => 2-oxoglutarate (M00010)
* Citrate cycle, second carbon oxidation, 2-oxoglutarate => oxaloacetate (M00011)
* Glyoxylate cycle (M00012)
* Glycolysis, core module involving three-carbon compounds (M00002)
* Pentose phosphate pathway (Pentose phosphate cycle) (M00004)
* PRPP biosynthesis, ribose-5P => PRPP (M00005)
* Pentose phosphate pathway, oxidative phase, glucose-6P => ribulose-5P (M00006)
* Glycolysis (Embden-Meyerhof pathway), glucose => pyruvate (M00001)
* Pentose phosphate pathway, non-oxidative phase, fructose-6P => ribose-5P (M00007)
* Entner-Doudoroff pathway, glucose-6P => glyceraldehyde-3P + pyruvate (M00008)
* Citrate cycle (TCA cycle, Krebs cycle) (M00009)
* Glycine cleavage system (M00621)
* Phosphate acetyltransferase-acetate kinase pathway, acetyl-CoA => acetate (M00579)
* CAM (Crassulacean acid metabolism), dark (M00168)
* Pyruvate oxidation, pyruvate => acetyl-CoA (M00307)
